One subsystem of Escherichia_33 (cgj-tang/MAMBO_MCMC_run), a genome-scale metabolic model of an organism or community that the file does not name: 17 reactions and 19 genes.
The model file names no subsystems; reactions are grouped by the subsystem or pathway that their identifiers have in BiGG, VMH, KEGG or MetaCyc, so a group may be only a fragment of its pathway.

- NADP + GLCN ⇌ NADPH + H+ + 2-Dehydro-D-gluconate in the cytosol_0. D-gluconate:NADP+ oxidoreductase (EC 1.1.1.215), encoded by kb|g.3206.peg.1093.
- deoxyribose-1-phosphate ⇌ deoxyribose-5-phosphate in the cytosol_0. 2-Deoxy-D-ribose 1-phosphate 1,5-phosphomutase (EC 5.4.2.7), encoded by kb|g.3206.peg.2247.
- ADP + deoxyribose-5-phosphate ⇌ ATP + Thyminose in the cytosol_0. Deoxyribokinase (EC 2.7.1.15), encoded by kb|g.3206.peg.4418.
- deoxyribose-5-phosphate ⇌ Acetaldehyde + Glyceraldehyde3-phosphate in the cytosol_0. 2-Deoxy-D-ribose-5-phosphate acetaldehyde-lyase (EC 4.1.2.4), encoded by kb|g.3206.peg.2902.
- Glyceraldehyde3-phosphate + Sedoheptulose7-phosphate ⇌ ribose-5-phosphate + D-Xylulose5-phosphate in the cytosol_0. Sedoheptulose-7-phosphate:D-glyceraldehyde-3-phosphate (EC 2.2.1.1), encoded by (kb|g.3206.peg.167) or (kb|g.3206.peg.3765).
- ATP + D-Ribose ⇌ ADP + ribose-5-phosphate in the cytosol_0. ATP:D-ribose 5-phosphotransferase (EC 2.7.1.15), encoded by kb|g.3206.peg.4418.
- ATP + ribose-5-phosphate ⇌ AMP + PRPP in the cytosol_0. ATP:D-ribose-5-phosphate pyrophosphotransferase (EC 2.7.6.1), encoded by kb|g.3206.peg.3435.
- ribose-5-phosphate ⇌ D-Ribulose5-phosphate in the cytosol_0. D-Ribose-5-phosphate ketol-isomerase (EC 5.3.1.6), encoded by kb|g.3206.peg.4130.
- D-Ribulose5-phosphate ⇌ D-Xylulose5-phosphate in the cytosol_0. D-Ribulose-5-phosphate 3-epimerase (EC 5.1.3.1), encoded by kb|g.3206.peg.1728.
- Ribose 1-phosphate ⇌ ribose-5-phosphate in the cytosol_0. D-Ribose 1,5-phosphomutase (EC 5.4.2.2, 5.4.2.7), encoded by kb|g.3206.peg.2247.
- Glyceraldehyde3-phosphate + Sedoheptulose7-phosphate ⇌ D-fructose-6-phosphate + D-Erythrose4-phosphate in the cytosol_0. Sedoheptulose-7-phosphate:D-glyceraldehyde-3-phosphate (EC 2.2.1.2), encoded by (kb|g.3206.peg.1284) or (kb|g.3206.peg.2748) or (kb|g.3206.peg.329) or (kb|g.3206.peg.278).
- 2-Keto-3-deoxy-6-phosphogluconate ⇌ Pyruvate + Glyceraldehyde3-phosphate in the cytosol_0. 2-dehydro-3-deoxy-D-gluconate-6-phosphate (EC 4.1.2.-, 4.1.2.14), encoded by (kb|g.3206.peg.1264) and (kb|g.3206.peg.1264).
- NADP + beta-D-Glucose 6-phosphate ⇌ NADPH + H+ + 6-phospho-D-glucono-1-5-lactone in the cytosol_0. beta-D-Glucose-6-phosphate:NADP+ 1-oxoreductase (EC 1.1.1.49), encoded by kb|g.3206.peg.1563.
- H2O + 6-phospho-D-glucono-1-5-lactone → H+ + 6-Phospho-D-gluconate in the cytosol_0. 6-Phospho-D-glucono-1,5-lactone lactonohydrolase (EC 3.1.1.31), encoded by kb|g.3206.peg.1483.
- 6-Phospho-D-gluconate → H2O + 2-Keto-3-deoxy-6-phosphogluconate in the cytosol_0. 6-Phospho-D-gluconate hydro-lyase (EC 4.2.1.12), encoded by kb|g.3206.peg.1590.
- ATP + 2-keto-3-deoxygluconate ⇌ ADP + 2-Keto-3-deoxy-6-phosphogluconate in the cytosol_0. ATP:2-dehydro-3-deoxy-D-gluconate 6-phosphotransferase (EC 2.7.1.178, 2.7.1.45), encoded by kb|g.3206.peg.1711.
- ATP + GLCN ⇌ ADP + 6-Phospho-D-gluconate in the cytosol_0. ATP:D-Gluconate 6-phosphotransferase (EC 2.7.1.12), encoded by kb|g.3206.peg.1636.

Subsystem: Pentose phosphate pathway